One subsystem of AGORA2 Acinetobacter baumannii ACICU, a genome-scale metabolic model of Acinetobacter baumannii ACICU, version 2.01: 14 reactions and 8 genes.

- Glyceraldehyde 3-phosphate + H+ + Pyruvate => CO2 + 1-deoxy-D-xylulose 5-phosphate in the cytosol. 1-deoxy-D-xylulose 5-phosphate synthase (EC 4.1.3.37), encoded by 405416.6.3334.peg. MetaNetX MNXR55306.
- 1-deoxy-D-xylulose 5-phosphate + H+ + NADPH <=> 2-C-methyl-D-erythritol 4-phosphate + NADP+ in the cytosol. 1-deoxy-D-xylulose reductoisomerase, reversible (EC 1.1.1.267), encoded by ACICU_RS10515. MetaNetX MNXR1818.
- 2-C-methyl-D-erythritol 4-phosphate + CTP + H+ => 4-(cytidine 5-diphospho)-2-C-methyl-D-erythritol + Diphosphate in the cytosol. 2-C-methyl-D-erythritol 4-phosphate cytidylyltransferase (EC 2.7.7.60), encoded by ACICU_RS10060. MetaNetX MNXR69431.
- 4-(cytidine 5-diphospho)-2-C-methyl-D-erythritol + ATP => 2-phospho-4-(cytidine 5-diphospho)-2-C-methyl-D-erythritol + ADP + H+ in the cytosol. 4-(cytidine 5-diphospho)-2-C-methyl-D-erythritol kinase (EC 2.7.1.148), encoded by ACICU_RS04140. MetaNetX MNXR1102.
- 2-phospho-4-(cytidine 5-diphospho)-2-C-methyl-D-erythritol => 2-C-methyl-D-erythritol 2,4-cyclodiphosphate + CMP in the cytosol. 2-C-methyl-D-erythritol 2,4-cyclodiphosphate synthase (EC 4.6.1.12), encoded by ACICU_RS10570. MetaNetX MNXR3474.
- 2-C-methyl-D-erythritol 2,4-cyclodiphosphate + NADH => 1-hydroxy-2-methyl-2-(E)-butenyl 4-diphosphate + H2O + NAD+ in the cytosol. 2C-methyl-D-erythritol 2,4 cyclodiphosphate dehydratase (EC 1.17.7.1), encoded by ACICU_RS02685. MetaNetX MNXR55700.
- 1-hydroxy-2-methyl-2-(E)-butenyl 4-diphosphate + H+ + NADH => Dimethylallyl diphosphate + H2O + NAD+ in the cytosol. 1-hydroxy-2-methyl-2-(E)-butenyl 4-diphosphate reductase (dmpp) (EC 1.17.1.2), encoded by ACICU_RS16870. MetaNetX MNXR68731.
- 1-hydroxy-2-methyl-2-(E)-butenyl 4-diphosphate + H+ + NADPH <=> Dimethylallyl diphosphate + H2O + NADP+ in the cytosol. 4-hydroxy-3-methylbut-2-enyl diphosphate reductase (NADP), reversible (EC 1.17.1.2), encoded by ACICU_RS16870. MetaNetX MNXR71767.
- 1-hydroxy-2-methyl-2-(E)-butenyl 4-diphosphate + H+ + NADH => H2O + Isopentenyl diphosphate + NAD+ in the cytosol. 1-hydroxy-2-methyl-2-(E)-butenyl 4-diphosphate reductase (ipdp) (EC 1.17.1.2), encoded by ACICU_RS16870. MetaNetX MNXR55660.
- all-trans-Heptaprenyl diphosphate + Isopentenyl diphosphate => all-trans-Octaprenyl diphosphate + Diphosphate in the cytosol. all-trans-Heptaprenyltransferase (EC 2.5.1.90), no gene assigned. MetaNetX MNXR74518.
- all-trans-Hexaprenyl diphosphate + Isopentenyl diphosphate => all-trans-Heptaprenyl diphosphate + Diphosphate in the cytosol. trans-hexaprenyltranstransferase (EC 2.5.1.30), no gene assigned. MetaNetX MNXR69238.
- Farnesyl diphosphate + 3 Isopentenyl diphosphate => all-trans-Hexaprenyl diphosphate + 3 Diphosphate in the cytosol. Hexaprenyl-pyrophosphate-synthase (EC 2.5.1.83), no gene assigned. MetaNetX MNXR57406.
- 1-hydroxy-2-methyl-2-(E)-butenyl 4-diphosphate + H+ + NADPH => H2O + Isopentenyl diphosphate + NADP+ in the cytosol. isopentenyl-diphosphateNAD(P)+ oxidoreductase (EC 1.17.1.2), encoded by ACICU_RS16870. MetaNetX MNXR57060.
- 4-hydroxybenzoate + all-trans-Nonaprenyl diphosphate; solanesyl diphosphate <=> Nonaprenyl-4-hydroxybenzoate + Diphosphate in the cytosol. solanesyl-diphosphate:4-hydroxybenzoate nonaprenyltransferase, encoded by ACICU_RS12765.

Genes: ACICU_RS04140, ACICU_RS16870, ACICU_RS10515, 405416.6.3334.peg, ACICU_RS02685, ACICU_RS10570, ACICU_RS10060, ACICU_RS12765

Subsystem: Terpenoid backbone biosynthesis